A KEGG organism pathway
Organism: Streptococcus gallolyticus UCN34 (Prokaryotes > Bacteria > Bacilli > Streptococcus) (part 5 of 5)
Projected from a reference pathway through KEGG orthologs, so not all of it need apply to this organism.

## Further reactions
  3'-Phosphoadenylyl sulfate <=> Adenylyl sulfate. 3'-Phosphoadenylyl sulfate + H2O <=> Adenylyl sulfate + Orthophosphate (R00508, EC 3.1.3.7). Catalysed by bifunctional oligoribonuclease and PAP phosphatase NrnA: GALLO_0742.
  Galactitol <=> Galactitol 1-phosphate. Galactitol + Protein N(pi)-phospho-L-histidine <=> Galactitol 1-phosphate + Protein histidine (R05570, EC 2.7.1.200). Catalysed by galactitol PTS system EIIA component: GALLO_1979; galactitol PTS system EIIB component: GALLO_1980; galactitol PTS system EIIC component: GALLO_1981.
  Lactose <=> Lactose 6'-phosphate. Protein N(pi)-phospho-L-histidine + Lactose <=> Protein histidine + Lactose 6'-phosphate (R04393, EC 2.7.1.207). Catalysed by lactose PTS system EIIA component: GALLO_0187, GALLO_1047; lactose PTS system EIICB component: GALLO_0188, GALLO_1048.
  Lactose 6'-phosphate <=> D-Galactose 6-phosphate. Lactose 6'-phosphate + H2O <=> beta-D-Glucose + D-Galactose 6-phosphate (R03256, EC 3.2.1.85). Catalysed by 6-phospho-beta-galactosidase: GALLO_0186, GALLO_1049.
  D-Galactose 6-phosphate <=> D-Tagatose 6-phosphate (R03240, EC 5.3.1.26). Catalysed by galactose-6-phosphate isomerase: GALLO_0177, GALLO_0178.
  Raffinose <=> Sucrose. Raffinose + H2O <=> D-Galactose + Sucrose (R01103, EC 3.2.1.22). Catalysed by alpha-galactosidase: GALLO_0167, GALLO_0191.
  Raffinose <=> Melibiose. Raffinose + H2O <=> Melibiose + D-Fructose (R02410, EC 3.2.1.26). Catalysed by beta-fructofuranosidase: GALLO_1893.
  Melibiose <=> D-Glucose. Melibiose + H2O <=> D-Galactose + D-Glucose (R01101, EC 3.2.1.22). Catalysed by alpha-galactosidase: GALLO_0167, GALLO_0191.
  Stachyose <=> D-Gal alpha 1->6D-Gal alpha 1->6D-Glucose. Stachyose + H2O <=> D-Gal alpha 1->6D-Gal alpha 1->6D-Glucose + D-Fructose (R03635, EC 3.2.1.26). Catalysed by beta-fructofuranosidase: GALLO_1893.
  D-Gal alpha 1->6D-Gal alpha 1->6D-Glucose <=> D-Galactose. D-Gal alpha 1->6D-Gal alpha 1->6D-Glucose + H2O <=> D-Galactose + Melibiose (R05549, EC 3.2.1.22). Catalysed by alpha-galactosidase: GALLO_0167, GALLO_0191.
  Raffinose <=> Stachyose. Stachyose + H2O <=> Raffinose + D-Galactose (R03634, EC 3.2.1.22). Catalysed by alpha-galactosidase: GALLO_0167, GALLO_0191.
  sn-Glycerol 3-phosphate <=> Glycerone phosphate. sn-Glycerol 3-phosphate + NAD+ <=> Glycerone phosphate + NADH + H+ (R00842, EC 1.1.1.94). Catalysed by glycerol-3-phosphate dehydrogenase (NAD(P)+): gpdA (GALLO_2092).
  sn-Glycerol 3-phosphate <=> Glycerone phosphate. sn-Glycerol 3-phosphate + NADP+ <=> Glycerone phosphate + NADPH + H+ (R00844, EC 1.1.1.94). Catalysed by glycerol-3-phosphate dehydrogenase (NAD(P)+): gpdA.
  sn-Glycerol 3-phosphate <=> 1-Acyl-sn-glycerol 3-phosphate. Acyl phosphate + sn-Glycerol 3-phosphate <=> 1-Acyl-sn-glycerol 3-phosphate + Orthophosphate (R12241, EC 2.3.1.275). Catalysed by acyl phosphate:glycerol-3-phosphate acyltransferase: GALLO_0975.
  1,2-Diacyl-sn-glycerol <=> Phosphatidate. ATP + 1,2-Diacyl-sn-glycerol <=> ADP + Phosphatidate (R02240, EC 2.7.1.107). Catalysed by diacylglycerol kinase (ATP): GALLO_0780.
  Diglucosyldiacylglycerol <=> Glycerophosphoglycoglycerolipid. Phosphatidylglycerol + Diglucosyldiacylglycerol <=> 1,2-Diacyl-sn-glycerol + Glycerophosphoglycoglycerolipid (R05081, EC 2.7.8.20). Catalysed by lipoteichoic acid synthase: GALLO_1358.
  1,2-Diacyl-sn-glycerol <=> 1,2-Diacyl-3-alpha-D-glucosyl-sn-glycerol. UDP-glucose + 1,2-Diacyl-sn-glycerol <=> UDP + 1,2-Diacyl-3-alpha-D-glucosyl-sn-glycerol (R10850, EC 2.4.1.337). Catalysed by 1,2-diacylglycerol 3-alpha-glucosyltransferase: GALLO_1580.
  1,2-Diacyl-3-alpha-D-glucosyl-sn-glycerol <=> alpha-Kojibiosyldiacylglycerol. UDP-glucose + 1,2-Diacyl-3-alpha-D-glucosyl-sn-glycerol <=> UDP + alpha-Kojibiosyldiacylglycerol (R05164, EC 2.4.1.208). Catalysed by 1,2-diacylglycerol-3-alpha-glucose alpha-1,2-glucosyltransferase: GALLO_1581.
  alpha-Kojibiosyldiacylglycerol <=> Glycerophosphoglycoglycerolipid. Phosphatidylglycerol + alpha-Kojibiosyldiacylglycerol <=> 1,2-Diacyl-sn-glycerol + Glycerophosphoglycoglycerolipid (R10849, EC 2.7.8.20). Catalysed by lipoteichoic acid synthase: GALLO_1358.
  N-Acetyl-D-glucosamine 6-phosphate <=> D-Glucosamine 6-phosphate. N-Acetyl-D-glucosamine 6-phosphate + H2O <=> D-Glucosamine 6-phosphate + Acetate (R02059, EC 3.5.1.25). Catalysed by N-acetylglucosamine-6-phosphate deacetylase: nagA (GALLO_0390).
  Lactosylceramide <=> Globotriaosylceramide. H2O + Globotriaosylceramide <=> D-Galactose + Lactosylceramide (R05961, EC 3.2.1.22). Catalysed by alpha-galactosidase: GALLO_0167, GALLO_0191.
  CDP-diacylglycerol <=> Phosphatidylglycerophosphate. CDP-diacylglycerol + sn-Glycerol 3-phosphate <=> CMP + Phosphatidylglycerophosphate (R01801, EC 2.7.8.5). Catalysed by CDP-diacylglycerol---glycerol-3-phosphate 3-phosphatidyltransferase: pgsA (GALLO_2248).
  Phosphatidylglycerophosphate <=> Phosphatidylglycerol. Phosphatidylglycerophosphate + H2O <=> Phosphatidylglycerol + Orthophosphate (R02029, EC 3.1.3.27). Catalysed by phosphatidylglycerophosphatase: GALLO_1865.
  Cardiolipin <=> Phosphatidylglycerol. 2 Phosphatidylglycerol <=> Cardiolipin + Glycerol (R07390, EC 2.7.8.-). Catalysed by cardiolipin synthase A/B: GALLO_1114.
  D-Glucose 6-phosphate <=> D-Glucose. ATP + D-Glucose <=> ADP + D-Glucose 6-phosphate (R00299, EC 2.7.1.2). Catalysed by glucokinase: glcK.
  D-Glucose 6-phosphate <=> D-Fructose 6-phosphate (R00771, EC 5.3.1.9). Catalysed by glucose-6-phosphate isomerase: pgi.
  Cys-Gly <=> Glycine + L-Cysteine. Cys-Gly + H2O <=> L-Cysteine + Glycine (R00899, EC 3.4.11.2). Catalysed by aminopeptidase N: GALLO_1143.
  R-S-Cysteinylglycine <=> S-Substituted L-cysteine. R-S-Cysteinylglycine + H2O <=> S-Substituted L-cysteine + Glycine (R04951, EC 3.4.11.2). Catalysed by aminopeptidase N: GALLO_1143.
  Glutathione disulfide <=> Glutathione. 2 Glutathione + NADP+ <=> Glutathione disulfide + NADPH + H+ (R00115, EC 1.8.1.7). Catalysed by glutathione reductase (NADPH): GALLO_1152.
  Glutathione disulfide <=> Glutathione. Hydrogen peroxide + 2 Glutathione <=> Glutathione disulfide + 2 H2O (R00274, EC 1.11.1.9). Catalysed by glutathione peroxidase: GALLO_1517.
  4-Hydroxy-2-oxoglutarate <=> Glyoxylate. 4-Hydroxy-2-oxoglutarate <=> Pyruvate + Glyoxylate (R00470, EC 4.1.3.42). Catalysed by 2-dehydro-3-deoxyphosphogluconate aldolase / (4S)-4-hydroxy-2-oxoglutarate aldolase: GALLO_2115.
  L-Asparagine <=> L-Aspartate. ATP + L-Aspartate + Ammonia <=> AMP + Diphosphate + L-Asparagine (R00483, EC 6.3.1.1). Catalysed by aspartate--ammonia ligase: GALLO_0534.
  L-Asparagine <=> L-Aspartate. L-Asparagine + H2O <=> L-Aspartate + Ammonia (R00485, EC 3.5.1.1). Catalysed by L-asparaginase: GALLO_1881.
  ITP <=> IMP. ITP + H2O <=> IMP + Diphosphate (R00720, EC 3.6.1.66). Catalysed by XTP/dITP diphosphohydrolase: GALLO_1806.
  ITP <=> IDP. ATP + IDP <=> ADP + ITP (R00722, EC 2.7.4.6). Catalysed by nucleoside-diphosphate kinase: ndk.
  Ethanol <=> Acetaldehyde. Ethanol + NAD+ <=> Acetaldehyde + NADH + H+ (R00754, EC 1.1.1.1). Catalysed by acetaldehyde dehydrogenase / alcohol dehydrogenase: GALLO_0220.
  ADP-ribose <=> D-Ribose 5-phosphate. ADP-ribose + H2O <=> AMP + D-Ribose 5-phosphate (R01054, EC 3.6.1.13, 3.6.1.-). Catalysed by ADP-ribose diphosphatase: nudF (GALLO_1721).
  Butanal <=> Butanoyl-CoA. Butanal + CoA + NAD+ <=> Butanoyl-CoA + NADH + H+ (R01172, EC 1.2.1.10). Catalysed by acetaldehyde dehydrogenase / alcohol dehydrogenase: GALLO_0220.
  O-Acetyl-L-homoserine <=> L-Homocysteine. O-Acetyl-L-homoserine + Hydrogen sulfide <=> L-Homocysteine + Acetate (R01287, EC 2.5.1.49). Catalysed by O-acetylhomoserine (thiol)-lyase: GALLO_1177.
  L-Asparagine <=> 2-Oxosuccinamate. L-Asparagine + 2-Oxo acid <=> 2-Oxosuccinamate + L-Amino acid (R01346, EC 2.6.1.14). Catalysed by asparagine---oxo-acid transaminase: GALLO_1489.
  2-Oxosuccinamate <=> Oxaloacetate. 2-Oxosuccinamate + H2O <=> Oxaloacetate + Ammonia (R00348, EC 3.5.1.3). Catalysed by omega-amidase: GALLO_0676.
  Deoxycytidine <=> dCMP. dCMP + H2O <=> Deoxycytidine + Orthophosphate (R01664, EC 3.1.3.-). Catalysed by pyrimidine 5'-nucleotidase: GALLO_0921.
  (R)-S-Lactoylglutathione <=> (R)-Lactate. (R)-S-Lactoylglutathione + H2O <=> Glutathione + (R)-Lactate (R01736, EC 3.1.2.6). Catalysed by hydroxyacylglutathione hydrolase: GALLO_1496.
  O-Acetyl-L-homoserine <=> L-Homoserine. Acetyl-CoA + L-Homoserine <=> CoA + O-Acetyl-L-homoserine (R01776, EC 2.3.1.31). Catalysed by homoserine O-succinyltransferase/O-acetyltransferase: metA.
  O-Acetyl-L-homoserine <=> L-Homocysteine. O-Acetyl-L-homoserine + Thiosulfate + Thioredoxin + H+ <=> L-Homocysteine + Sulfite + Thioredoxin disulfide + Acetate (R02026). Catalysed by cystathionine gamma-synthase: metC; O-acetylhomoserine (thiol)-lyase: GALLO_1177.
  D-Mannitol 1-phosphate <=> D-Fructose 6-phosphate. D-Mannitol 1-phosphate + NAD+ <=> D-Fructose 6-phosphate + NADH + H+ (R00758, EC 1.1.1.17). Catalysed by mannitol-1-phosphate 5-dehydrogenase: mtlD (GALLO_0996).
  Nicotinamide-beta-riboside <=> Nicotinamide. Nicotinamide-beta-riboside + Orthophosphate <=> Nicotinamide + alpha-D-Ribose 1-phosphate (R02294, EC 2.4.2.1). Catalysed by purine-nucleoside phosphorylase: punA; purine-nucleoside phosphorylase: deoD.
  Nicotinamide D-ribonucleotide <=> NAD+. NAD+ + H2O <=> AMP + Nicotinamide D-ribonucleotide (R00103, EC 3.6.1.22). Catalysed by NAD+ diphosphatase: GALLO_1585.
  Nicotinamide D-ribonucleotide <=> NAD+. ATP + Nicotinamide D-ribonucleotide <=> Diphosphate + NAD+ (R00137, EC 2.7.7.18). Catalysed by nicotinate-nucleotide adenylyltransferase: nadD.
  Deoxyuridine <=> dUMP. ATP + Deoxyuridine <=> ADP + dUMP (R02099, EC 2.7.1.21). Catalysed by thymidine kinase: tdk.
  Deoxyuridine <=> dUMP. dUMP + H2O <=> Deoxyuridine + Orthophosphate (R02102, EC 3.1.3.-). Catalysed by pyrimidine 5'-nucleotidase: GALLO_0921.
  Deoxyuridine <=> Uracil. Deoxyuridine + Orthophosphate <=> Uracil + 2-Deoxy-D-ribose 1-phosphate (R02484, EC 2.4.2.1). Catalysed by purine-nucleoside phosphorylase: punA; purine-nucleoside phosphorylase: deoD.
  (R)-S-Lactoylglutathione <=> Methylglyoxal. (R)-S-Lactoylglutathione <=> Glutathione + Methylglyoxal (R02530, EC 4.4.1.5). Catalysed by lactoylglutathione lyase: GALLO_0217, GALLO_1390.
  Mannitol <=> D-Mannitol 1-phosphate. Protein N(pi)-phospho-L-histidine + Mannitol <=> Protein histidine + D-Mannitol 1-phosphate (R02704, EC 2.7.1.197). Catalysed by mannitol PTS system EIIA component: GALLO_0396, GALLO_0995; mannitol PTS system EIICBA or EIICB component: GALLO_0993.
  beta-D-Fructose 6-phosphate <=> alpha-D-Glucose 6-phosphate. alpha-D-Glucose 6-phosphate <=> beta-D-Fructose 6-phosphate (R02740, EC 5.3.1.9). Catalysed by glucose-6-phosphate isomerase: pgi.
  2-Deoxy-D-ribose 1-phosphate <=> 2-Deoxy-D-ribose 5-phosphate (R02749, EC 5.4.2.7). Catalysed by phosphopentomutase: drm.
  2-Deoxy-D-ribose 5-phosphate <=> D-Glyceraldehyde 3-phosphate. 2-Deoxy-D-ribose 5-phosphate <=> D-Glyceraldehyde 3-phosphate + Acetaldehyde (R01066, EC 4.1.2.4). Catalysed by deoxyribose-phosphate aldolase: dra (GALLO_1137).
  3-Oxoacyl-[acyl-carrier protein] <=> (3R)-3-Hydroxyacyl-[acyl-carrier protein]. (3R)-3-Hydroxyacyl-[acyl-carrier protein] + NADP+ <=> 3-Oxoacyl-[acyl-carrier protein] + NADPH + H+ (R02767, EC 1.1.1.100). Catalysed by 3-oxoacyl-[acyl-carrier protein] reductase: fabG, GALLO_1725.
  (3R)-3-Hydroxyacyl-[acyl-carrier protein] <=> trans-2,3-Dehydroacyl-[acyl-carrier protein]. (3R)-3-Hydroxyacyl-[acyl-carrier protein] <=> trans-2,3-Dehydroacyl-[acyl-carrier protein] + H2O (R10208, EC 4.2.1.59). Catalysed by 3-hydroxyacyl-[acyl-carrier-protein] dehydratase: fabZ.
  UDP-N-acetylmuramoyl-L-alanine <=> UDP-N-acetylmuramoyl-L-alanyl-D-glutamate. ATP + UDP-N-acetylmuramoyl-L-alanine + D-Glutamate <=> ADP + Orthophosphate + UDP-N-acetylmuramoyl-L-alanyl-D-glutamate (R02783, EC 6.3.2.9). Catalysed by UDP-N-acetylmuramoylalanine--D-glutamate ligase: murD (GALLO_0599).
  UDP-N-acetylmuramoyl-L-alanyl-D-glutamate <=> UDP-N-acetylmuramoyl-L-alanyl-gamma-D-glutamyl-L-lysine. ATP + UDP-N-acetylmuramoyl-L-alanyl-D-glutamate + L-Lysine <=> ADP + Orthophosphate + UDP-N-acetylmuramoyl-L-alanyl-gamma-D-glutamyl-L-lysine (R02786, EC 6.3.2.7). Catalysed by UDP-N-acetylmuramoyl-L-alanyl-D-glutamate-L-lysine ligase: murE (GALLO_1770).
  UDP-N-acetylmuramoyl-L-alanyl-gamma-D-glutamyl-L-lysine <=> UDPMurNAc(oyl-L-Ala-D-gamma-Glu-L-Lys-D-Ala-D-Ala). ATP + UDP-N-acetylmuramoyl-L-alanyl-gamma-D-glutamyl-L-lysine + D-Alanyl-D-alanine <=> ADP + Orthophosphate + UDPMurNAc(oyl-L-Ala-D-gamma-Glu-L-Lys-D-Ala-D-Ala) (R04573, EC 6.3.2.10). Catalysed by UDP-N-acetylmuramoyl-tripeptide--D-alanyl-D-alanine ligase: murF.
  UDPMurNAc(oyl-L-Ala-D-gamma-Glu-L-Lys-D-Ala-D-Ala) <=> MurAc(oyl-L-Ala-D-gamma-Glu-L-Lys-D-Ala-D-Ala)-diphospho-undecaprenol. UDPMurNAc(oyl-L-Ala-D-gamma-Glu-L-Lys-D-Ala-D-Ala) + di-trans,poly-cis-Undecaprenyl phosphate <=> UMP + MurAc(oyl-L-Ala-D-gamma-Glu-L-Lys-D-Ala-D-Ala)-diphospho-undecaprenol (R05629, EC 2.7.8.13). Catalysed by phospho-N-acetylmuramoyl-pentapeptide-transferase: mraY.
  MurAc(oyl-L-Ala-D-gamma-Glu-L-Lys-D-Ala-D-Ala)-diphospho-undecaprenol <=> Undecaprenyl-diphospho-N-acetylmuramoyl-(N-acetylglucosamine)-L-alanyl-gamma-D-glutamyl-L-lysyl-D-alanyl-D-alanine. MurAc(oyl-L-Ala-D-gamma-Glu-L-Lys-D-Ala-D-Ala)-diphospho-undecaprenol + UDP-N-acetyl-alpha-D-glucosamine <=> Undecaprenyl-diphospho-N-acetylmuramoyl-(N-acetylglucosamine)-L-alanyl-gamma-D-glutamyl-L-lysyl-D-alanyl-D-alanine + UDP (R05662, EC 2.4.1.227). Catalysed by UDP-N-acetylglucosamine--N-acetylmuramyl-(pentapeptide) pyrophosphoryl-undecaprenol N-acetylglucosamine transferase: murG.
  Undecaprenyl-diphospho-N-acetylmuramoyl-(N-acetylglucosamine)-L-alanyl-gamma-D-glutamyl-L-lysyl-D-alanyl-D-alanine <=> Undecaprenyl-diphospho-N-acetylmuramoyl-(N-acetylglucosamine)-L-alanyl-D-isoglutaminyl-L-lysyl-D-alanyl-D-alanine. ATP + Undecaprenyl-diphospho-N-acetylmuramoyl-(N-acetylglucosamine)-L-alanyl-gamma-D-glutamyl-L-lysyl-D-alanyl-D-alanine + Ammonia <=> ADP + Orthophosphate + Undecaprenyl-diphospho-N-acetylmuramoyl-(N-acetylglucosamine)-L-alanyl-D-isoglutaminyl-L-lysyl-D-alanyl-D-alanine (R05030, EC 6.3.5.13). Catalysed by lipid II isoglutaminyl synthase (glutamine-hydrolysing): GALLO_1457; lipid II isoglutaminyl synthase (glutamine-hydrolysing): GALLO_1456.
  Undecaprenyl-diphospho-N-acetylmuramoyl-(N-acetylglucosamine)-L-alanyl-gamma-D-glutamyl-L-lysyl-D-alanyl-D-alanine <=> Undecaprenyl-diphospho-N-acetylmuramoyl-(N-acetylglucosamine)-L-alanyl-gamma-D-glutamyl-L-lysyl-(L-alanyl)-D-alanyl-D-alanine. L-Alanyl-tRNA + Undecaprenyl-diphospho-N-acetylmuramoyl-(N-acetylglucosamine)-L-alanyl-gamma-D-glutamyl-L-lysyl-D-alanyl-D-alanine <=> tRNA(Ala) + Undecaprenyl-diphospho-N-acetylmuramoyl-(N-acetylglucosamine)-L-alanyl-gamma-D-glutamyl-L-lysyl-(L-alanyl)-D-alanyl-D-alanine (R08779, EC 2.3.2.10). Catalysed by serine/alanine adding enzyme: GALLO_1508.
  Undecaprenyl-diphospho-N-acetylmuramoyl-(N-acetylglucosamine)-L-alanyl-gamma-D-glutamyl-L-lysyl-(L-alanyl)-D-alanyl-D-alanine <=> Undecaprenyl-diphospho-N-acetylmuramoyl-(N-acetylglucosamine)-L-alanyl-gamma-D-glutamyl-L-lysyl-(L-alanyl-L-alanyl)-D-alanyl-D-alanine. L-Alanyl-tRNA + Undecaprenyl-diphospho-N-acetylmuramoyl-(N-acetylglucosamine)-L-alanyl-gamma-D-glutamyl-L-lysyl-(L-alanyl)-D-alanyl-D-alanine <=> tRNA(Ala) + Undecaprenyl-diphospho-N-acetylmuramoyl-(N-acetylglucosamine)-L-alanyl-gamma-D-glutamyl-L-lysyl-(L-alanyl-L-alanyl)-D-alanyl-D-alanine (R08780, EC 2.3.2.-). Catalysed by alanine adding enzyme: GALLO_1509, GALLO_1729.
  XTP <=> Xanthosine 5'-phosphate. XTP + H2O <=> Xanthosine 5'-phosphate + Diphosphate (R02720, EC 3.6.1.66). Catalysed by XTP/dITP diphosphohydrolase: GALLO_1806.
  Pantetheine <=> Pantetheine 4'-phosphate. ATP + Pantetheine <=> ADP + Pantetheine 4'-phosphate (R02971, EC 2.7.1.33). Catalysed by type I pantothenate kinase: coaA.
  3-Mercaptolactate <=> Mercaptopyruvate. 3-Mercaptolactate + NAD+ <=> Mercaptopyruvate + NADH + H+ (R03104, EC 1.1.1.27). Catalysed by L-lactate dehydrogenase: ldhA, GALLO_1350, ldhB.
  UDP-N-acetylmuramoyl-L-alanine <=> UDP-N-acetylmuramate. ATP + UDP-N-acetylmuramate + L-Alanine <=> ADP + Orthophosphate + UDP-N-acetylmuramoyl-L-alanine (R03193, EC 6.3.2.8). Catalysed by UDP-N-acetylmuramate--alanine ligase: murC (GALLO_1818).
  O-Acetyl-L-homoserine <=> L-Cystathionine. O-Acetyl-L-homoserine + L-Cysteine <=> L-Cystathionine + Acetate (R03217, EC 2.5.1.48). Catalysed by cystathionine gamma-synthase: metC.
  2-Carboxy-2,5-dihydro-5-oxofuran-2-acetate <=> 2-Oxo-2,3-dihydrofuran-5-acetate. 2-Carboxy-2,5-dihydro-5-oxofuran-2-acetate <=> 2-Oxo-2,3-dihydrofuran-5-acetate + CO2 (R03470, EC 4.1.1.44). Catalysed by 4-carboxymuconolactone decarboxylase: GALLO_0906, GALLO_0912.
  Carbamate <=> Carbamoyl phosphate. ATP + Carbamate <=> ADP + Carbamoyl phosphate (R01395, EC 6.3.5.5). Catalysed by carbamoyl-phosphate synthase large subunit: pyrAB; carbamoyl-phosphate synthase small subunit: pyrAA.
  L-Selenocysteine <=> L-Alanine + Hydrogen selenide. L-Selenocysteine + Reduced acceptor <=> Hydrogen selenide + L-Alanine + Acceptor (R03599, EC 4.4.1.16). Catalysed by cysteine desulfurase / selenocysteine lyase: sufS (GALLO_0320).
  Phylloquinone <=> Phylloquinol. Phylloquinone + NADH + H+ <=> Phylloquinol + NAD+ (R03816, EC 1.6.5.2). Catalysed by NAD(P)H dehydrogenase (quinone): GALLO_1853.
  Glutaminyl-tRNA <=> L-Glutamyl-tRNA(Gln). Glutaminyl-tRNA + L-Glutamate + Orthophosphate + ADP <=> L-Glutamyl-tRNA(Gln) + L-Glutamine + ATP + H2O (R03905, EC 6.3.5.7). Catalysed by aspartyl-tRNA(Asn)/glutamyl-tRNA(Gln) amidotransferase subunit A: gatA (GALLO_1873); aspartyl-tRNA(Asn)/glutamyl-tRNA(Gln) amidotransferase subunit B: gatB (GALLO_1872); aspartyl-tRNA(Asn)/glutamyl-tRNA(Gln) amidotransferase subunit C: gatC (GALLO_1874).
  L-Glutamyl-tRNA(Gln) <=> L-Glutamate. ATP + L-Glutamate + tRNA(Gln) <=> AMP + Diphosphate + L-Glutamyl-tRNA(Gln) (R03651, EC 6.1.1.24). Catalysed by nondiscriminating glutamyl-tRNA synthetase: gltX.
  alpha-D-Galactosyl-(1->4)-beta-D-galactosyl-(1->4)-beta-D-glucosyl-(1<->1)-ceramide <=> Lactosylceramide. alpha-D-Galactosyl-(1->4)-beta-D-galactosyl-(1->4)-beta-D-glucosyl-(1<->1)-ceramide + H2O <=> D-Galactose + Lactosylceramide (R03618, EC 3.2.1.22). Catalysed by alpha-galactosidase: GALLO_0167, GALLO_0191.
  L-Selenocysteine <=> L-Selenocystathionine. O-Phosphorylhomoserine + L-Selenocysteine <=> L-Selenocystathionine + Orthophosphate (R04944, EC 2.5.1.48). Catalysed by cystathionine gamma-synthase: metC.
  L-Selenocystathionine <=> Selenohomocysteine. L-Selenocystathionine + H2O <=> Selenohomocysteine + Ammonia + Pyruvate (R04941, EC 4.4.1.13). Catalysed by cysteine-S-conjugate beta-lyase: GALLO_0882, GALLO_1767.
  Selenohomocysteine <=> L-Selenomethionine. Selenohomocysteine + 5-Methyltetrahydropteroyltri-L-glutamate <=> L-Selenomethionine + Tetrahydropteroyltri-L-glutamate (R09365, EC 2.1.1.13, 2.1.1.14). Catalysed by 5-methyltetrahydropteroyltriglutamate--homocysteine methyltransferase: metE; methionine synthase / methylenetetrahydrofolate reductase (NADH): GALLO_1315.
  L-Selenomethionine <=> Selenomethionyl-tRNA(Met). ATP + L-Selenomethionine + tRNA(Met) <=> AMP + Diphosphate + Selenomethionyl-tRNA(Met) (R04773, EC 6.1.1.10). Catalysed by methionyl-tRNA synthetase: metS (GALLO_1730).
  L-Selenocysteine <=> L-Selenocystathionine. O-Succinyl-L-homoserine + L-Selenocysteine <=> L-Selenocystathionine + Succinate (R04946, EC 2.5.1.48). Catalysed by cystathionine gamma-synthase: metC.
  trans-3-Chloroallyl aldehyde <=> trans-3-Chloro-2-propene-1-ol. trans-3-Chloro-2-propene-1-ol + NAD+ <=> trans-3-Chloroallyl aldehyde + NADH + H+ (R05233, EC 1.1.1.1). Catalysed by acetaldehyde dehydrogenase / alcohol dehydrogenase: GALLO_0220.
  cis-3-Chloroallyl aldehyde <=> cis-3-Chloro-2-propene-1-ol. cis-3-Chloro-2-propene-1-ol + NAD+ <=> cis-3-Chloroallyl aldehyde + NADH + H+ (R05234, EC 1.1.1.1). Catalysed by acetaldehyde dehydrogenase / alcohol dehydrogenase: GALLO_0220.
  L-Allothreonine <=> Glycine. L-Allothreonine <=> Glycine + Acetaldehyde (R06171, EC 4.1.2.48). Catalysed by threonine aldolase: GALLO_1974.
  (R)-Lipoate <=> Lipoyl-AMP. ATP + (R)-Lipoate <=> Diphosphate + Lipoyl-AMP (R07770, EC 6.3.1.20). Catalysed by lipoate---protein ligase: GALLO_0877.
  N-Acetyl-D-galactosamine <=> N-Acetyl-D-galactosamine 6-phosphate. N-Acetyl-D-galactosamine + Protein N(pi)-phospho-L-histidine <=> N-Acetyl-D-galactosamine 6-phosphate + Protein histidine (R08366, EC 2.7.1.-). Catalysed by N-acetylgalactosamine PTS system EIIA component: GALLO_0117.
  D-Galactosamine <=> D-Galactosamine 6-phosphate. D-Galactosamine + Protein N(pi)-phospho-L-histidine <=> D-Galactosamine 6-phosphate + Protein histidine (R08367, EC 2.7.1.-). Catalysed by N-acetylgalactosamine PTS system EIIA component: GALLO_0117.
  scyllo-Inositol <=> 2,4,6/3,5-Pentahydroxycyclohexanone. scyllo-Inositol + NADP+ <=> 2,4,6/3,5-Pentahydroxycyclohexanone + NADPH + H+ (R09954, EC 1.1.1.-). Catalysed by scyllo-inositol 2-dehydrogenase (NADP+): GALLO_1072, GALLO_1723.
  Maltose 6'-phosphate <=> Maltose. Maltose 6'-phosphate + H2O <=> Maltose + Orthophosphate (R10486, EC 3.1.3.90). Catalysed by maltose 6'-phosphate phosphatase: GALLO_0150.
  L-Allothreonine <=> L-2-Amino-3-oxobutanoic acid. L-Allothreonine + NADP+ <=> L-2-Amino-3-oxobutanoic acid + NADPH + H+ (R10851, EC 1.1.1.381). Catalysed by 3-hydroxy acid dehydrogenase / malonic semialdehyde reductase: GALLO_1019.
  (S)-2-Aminobutanoate <=> 2-Oxobutanoate. (S)-2-Aminobutanoate + 2-Oxoglutarate <=> 2-Oxobutanoate + L-Glutamate (R10991, EC 2.6.1.42). Catalysed by branched-chain amino acid aminotransferase: GALLO_0979.
  (R)-Lipoate <=> Enzyme N6-(lipoyl)lysine. ATP + (R)-Lipoate + [Lipoyl-carrier protein]-L-lysine <=> Protein N6-(lipoyl)lysine + AMP + Diphosphate (R11143, EC 6.3.1.20). Catalysed by lipoate---protein ligase: GALLO_0877.
  Acyl-[acyl-carrier protein] <=> Acyl phosphate. Acyl-[acyl-carrier protein] + Orthophosphate <=> Acyl phosphate + Acyl-carrier protein (R12240, EC 2.3.1.274). Catalysed by phosphate acyltransferase: plsX (GALLO_0023).
  (R)-Lipoate <=> Lipoylprotein. ATP + (R)-Lipoate + Glycine cleavage system H <=> Lipoylprotein + AMP + Diphosphate (R12433, EC 6.3.1.20). Catalysed by lipoate---protein ligase: GALLO_0877.
  Dihydrolipoate <=> Dihydrolipoyl-AMP. ATP + Dihydrolipoate <=> Dihydrolipoyl-AMP + Diphosphate (R12434). Catalysed by lipoate---protein ligase: GALLO_0877.
  Acyl-[acyl-carrier protein] + Malonyl-[acyl-carrier protein] <=> 3-Oxoacyl-[acyl-carrier protein] + CO2 + Acyl-carrier protein (R02768, EC 2.3.1.179). Catalysed by 3-oxoacyl-[acyl-carrier-protein] synthase II: fabF.

## Other genes on the map
  pbp2b (GALLO_0648): Penicillin binding protein, transpeptidase (2B) [K00687]
  GALLO_2067: conserved hypothetical protein [K02107]
  atpB (GALLO_0788): F0F1 ATP synthase a chain [K02108]
  atpF (GALLO_0789): F0F1 ATP synthase b chain [K02109]
  atpE (GALLO_0787): F0F1 ATP synthase c chain [K02110]
  atpA (GALLO_0791): F0F1 ATP synthase alpha chain [K02111; EC 7.1.2.2, 7.2.2.1]
  atpD (GALLO_0793): F0F1 ATP synthase beta chain [K02112; EC 7.1.2.2, 7.2.2.1]
  atpH (GALLO_0790): F0F1 ATP synthase delta chain [K02113]
  atpC (GALLO_0794): F0F1 ATP synthase epsilon chain [K02114]
  atpG (GALLO_0792): F0F1 ATP synthase gamma chain [K02115]
  GALLO_2061: Putative V-type sodium ATP synthase subunit A [K02117; EC 7.1.2.2, 7.2.2.1]
  GALLO_2060: Putative V-type sodium ATP synthase, subunit B [K02118]
  GALLO_2063: Putative v-type sodium ATP synthase, subunit C [K02119]
  GALLO_2059: Putative v-type sodium ATP synthase, subunit D [K02120]
  GALLO_2064: Putative v-type sodium ATP synthase, subunit E [K02121]
  GALLO_2062: Putative v-type sodium ATP synthase, subunit G [K02122]
  GALLO_2066: Putative v-type sodium ATP synthase, subunit I [K02123]
  GALLO_2065: Putative v-type sodium ATP synthase, subunit K [K02124]
  nagB (GALLO_0666): N-acetylglucosamine-6-phosphate isomerase [K02564; EC 3.5.99.6]
  GALLO_0083: putative transglycosylase, penicillin-binding protein [K03693]
  ponA (GALLO_0479): penicillin-binding proteins 1A [K05366; EC 2.4.99.28, 3.4.16.4]
  dacA (GALLO_0323): putative penicillin-binding protein 5 (D-alanyl-D-alanine carboxypeptidase) [K07258; EC 3.4.16.4]
  GALLO_0239: putative D-alanyl-D-alanine carboxypeptidase [K07260; EC 3.4.17.14]
  GALLO_0625: putative cell wall associated protein [K07260; EC 3.4.17.14]
  GALLO_0677: putative aspartate aminotransferase [K08969; EC 2.6.1.117]
  pbpF (GALLO_0130): penicillin-binding protein 2C [K12555; EC 2.4.99.28, 3.4.16.4]
  pbpB (GALLO_0411): penicillin-binding protein 2B [K12556]

Name of this pathway: Metabolic pathways - Streptococcus gallolyticus UCN34
KEGG pathway sga01100

## Modules complete in this genome
  Valine/isoleucine biosynthesis, pyruvate => valine / 2-oxobutanoate => isoleucine (M00019)
  Serine biosynthesis, glycerate-3P => serine (M00020)
  Cysteine biosynthesis, serine => cysteine (M00021)
  Tryptophan biosynthesis, chorismate => tryptophan (M00023)
  Riboflavin biosynthesis, plants and bacteria, GTP => riboflavin/FMN/FAD (M00125)
  C10-C20 isoprenoid biosynthesis, bacteria (M00364)
  Histidine biosynthesis, PRPP => histidine (M00026)
  Ornithine biosynthesis, glutamate => ornithine (M00028)
  De novo purine biosynthesis, PRPP + glutamine => IMP (M00048)
  Adenine ribonucleotide biosynthesis, IMP => ADP,ATP (M00049)
  Guanine ribonucleotide biosynthesis, IMP => GDP,GTP (M00050)
  Pyrimidine ribonucleotide biosynthesis, UMP => UDP/UTP,CDP/CTP (M00052)
  Deoxyribonucleotide biosynthesis, ADP/GDP/CDP/UDP => dATP/dGTP/dCTP/dUTP (M00053)
  C1-unit interconversion, prokaryotes (M00140)
  Citrate cycle, first carbon oxidation, oxaloacetate => 2-oxoglutarate (M00010)
  Glycolysis, core module involving three-carbon compounds (M00002)
  PRPP biosynthesis, ribose-5P => PRPP (M00005)
  Glycolysis (Embden-Meyerhof pathway), glucose => pyruvate (M00001)
  NAD biosynthesis, aspartate => quinolinate => NAD (M00115)
  Pantothenate biosynthesis, valine/L-aspartate => pantothenate (M00119)
  Pentose phosphate pathway, non-oxidative phase, fructose-6P => ribose-5P (M00007)
  Proline biosynthesis, glutamate => proline (M00015)
  Methionine biosynthesis, aspartate => homoserine => methionine (M00017)
  Threonine biosynthesis, aspartate => homoserine => threonine (M00018)
  Coenzyme A biosynthesis, pantothenate => CoA (M00120)
  UDP-Glc biosynthesis, Glc => UDP-Glc (M00549)
  Ascorbate degradation, ascorbate => D-xylulose-5P (M00550)
  Galactose degradation, Leloir pathway, galactose => alpha-D-glucose-1P (M00632)
  UDP-Gal biosynthesis, Gal => UDP-Gal (M00554)
  Isoleucine biosynthesis, threonine => 2-oxobutanoate => isoleucine (M00570)
  F-type ATPase, prokaryotes and chloroplasts (M00157)
  V/A-type ATPase, prokaryotes (M00159)
  Phosphate acetyltransferase-acetate kinase pathway, acetyl-CoA => acetate (M00579)
  Leucine biosynthesis, 2-oxoisovalerate => 2-oxoisocaproate (M00432)
  Fatty acid biosynthesis, initiation (M00082)
  Fatty acid biosynthesis, elongation (M00083)
  Pyruvate oxidation, pyruvate => acetyl-CoA (M00307)
  Arginine biosynthesis, ornithine => arginine (M00844)
  Glycogen degradation, glycogen => glucose-6P (M00855)
  dTDP-L-Rha biosynthesis, Glc-1P => dTDP-L-Rha (M00793)
  Glycogen biosynthesis, glucose-1P => glycogen/starch (M00854)
  Pyrimidine deoxyribonucleotide biosynthesis, UDP => dTTP (M00938)
  UDP-GlcNAc biosynthesis, prokaryotes, Fru-6P => UDP-GlcNAc (M00909)
  Pyridoxal phosphate biosynthesis, R5P + glyceraldehyde-3P + glutamine => pyridoxal-P (M00916)
  Thiamine salvage pathway, HMP/HET => TMP (M00899)
  UDP-MurNAc biosynthesis, Fru-6P => UDP-MurNAc (M00995)
  PreQ1 biosynthesis, GTP => 7-Aminomethyl-7-deazaguanine (M00988)

## Related pathways
  Glycolysis / Gluconeogenesis; Citrate cycle (TCA cycle); Pentose phosphate pathway; Pentose and glucuronate interconversions; Fructose and mannose metabolism; Galactose metabolism; Ascorbate and aldarate metabolism; Fatty acid biosynthesis; Ubiquinone and other terpenoid-quinone biosynthesis; Oxidative phosphorylation; Arginine biosynthesis; Purine metabolism; Pyrimidine metabolism; Alanine, aspartate and glutamate metabolism; Glycine, serine and threonine metabolism; Monobactam biosynthesis; Cysteine and methionine metabolism; Valine, leucine and isoleucine degradation; Valine, leucine and isoleucine biosynthesis; Lysine biosynthesis; Lysine degradation; Arginine and proline metabolism; Carbapenem biosynthesis; Histidine metabolism; Tyrosine metabolism; Benzoate degradation; Phenylalanine, tyrosine and tryptophan biosynthesis; Novobiocin biosynthesis; beta-Alanine metabolism; Taurine and hypotaurine metabolism; Selenocompound metabolism; Cyanoamino acid metabolism; D-Amino acid metabolism; Glutathione metabolism; Starch and sucrose metabolism; Amino sugar and nucleotide sugar metabolism; Streptomycin biosynthesis; Polyketide sugar unit biosynthesis; Acarbose and validamycin biosynthesis; O-Antigen nucleotide sugar biosynthesis; O-Antigen repeat unit biosynthesis; Exopolysaccharide biosynthesis; Peptidoglycan biosynthesis; Teichoic acid biosynthesis; Glycerolipid metabolism; Inositol phosphate metabolism; Glycerophospholipid metabolism; Sphingolipid metabolism; Pyruvate metabolism; Chloroalkane and chloroalkene degradation; Naphthalene degradation; Aminobenzoate degradation; Glyoxylate and dicarboxylate metabolism; Propanoate metabolism; Butanoate metabolism; C5-Branched dibasic acid metabolism; One carbon pool by folate; Methane metabolism; Carbon fixation by Calvin cycle; Other carbon fixation pathways; Thiamine metabolism; Riboflavin metabolism; Vitamin B6 metabolism; Nicotinate and nicotinamide metabolism; Pantothenate and CoA biosynthesis; Biotin metabolism; Lipoic acid metabolism; Folate biosynthesis; Terpenoid backbone biosynthesis; Nitrogen metabolism; Sulfur metabolism
